Folate biosynthesis in an organism or community that the file does not name
Subsystem of SRR9275463.asm1 (Gibbons-Lab/2021_microbiome_course_data), a genome-scale metabolic model of an organism or community that the file does not name. It holds 5 reactions and 3 genes.
The model file names no subsystems; reactions are grouped by the subsystem or pathway that their identifiers have in BiGG, VMH, KEGG or MetaCyc, so a group may be only a fragment of its pathway.

reaction | equation | compartment | EC | gene rule | PMID
DHFOR: Dihydrofolate:NAD+ oxidoreductase | Folate + H+ + Nicotinamide adenine dinucleotide - reduced -> 7,8-Dihydrofolate + Nicotinamide adenine dinucleotide | cytosol | 1.5.1.3 | k141_71_17 | -
DHNPA_1: Dihydroneopterin aldolase | Dihydroneopterin -> 2 Amino 4 hydroxy 6 hydroxymethyl 7 8 dihydropteridine + Glycolaldehyde | cytosol | - | k141_71_37 | -
DHPS: Dihydropteroate synthase | 2 Amino 4 hydroxy 6 hydroxymethyl 7 8 dihydropteridine + 4-Aminobenzoate -> Dihydropteroate + H2O | cytosol | - | k141_71_36 | -
THFOR1: 5,6,7,8-Tetrahydrofolate:NAD+ oxidoreductase | Folate + 2 H+ + 2 Nicotinamide adenine dinucleotide - reduced -> 2 Nicotinamide adenine dinucleotide + 5,6,7,8-Tetrahydrofolate | cytosol | 1.5.1.3 | k141_71_17 | -
THFOR2: 5,6,7,8-Tetrahydrofolate:NADP+ oxidoreductase | Folate + 2 H+ + 2 Nicotinamide adenine dinucleotide phosphate - reduced -> 2 Nicotinamide adenine dinucleotide phosphate + 5,6,7,8-Tetrahydrofolate | cytosol | 1.5.1.3 | k141_71_17 | -

Genes: k141_71_17, k141_71_37, k141_71_36